AGORA2 Acinetobacter baumannii Ab33333: Propanoate metabolism
Organism: Acinetobacter baumannii Ab33333
8 reactions and 11 genes.

1. Acetoacetyl Coenzyme A:Acetate Coa-Transferase (AACOAT), EC 6.2.1.16
   Acetoacetate + ATP + CoA -> Acetoacetyl-CoA + AMP + Diphosphate  (cytosol)
   Genes: (W9K_RS19890 or W9K_RS14830) or (unknown gene and (W9K_RS14830 or W9K_RS20855 or W9K_RS19890 or W9K_RS12410))

2. Acetate Coenzyme A Ligase (ADP-Forming) (ACCOAL), EC 6.2.1.13
   ATP + CoA + Propionate -> ADP + phosphate + Propanoyl-CoA  (cytosol)
   Genes: W9K_RS04980 and unknown gene

3. 2-Methylcitrate Synthase (MCITS), EC 2.3.3.5
   H2O + Oxaloacetate + Propanoyl-CoA -> 2-methylcitrate(3-) + CoA + H+  (cytosol)
   Genes: W9K_RS21435

4. 2-methylcitrate dehydratase (MCITD), EC 4.2.1.79
   2-methylcitrate(3-) -> (Z)-but-2-ene-1,2,3-tricarboxylate + H2O  (cytosol)
   Genes: W9K_RS21430

5. 2-Methylisocitrate Dehydratase (MICITDr), EC 4.2.1.99
   (Z)-but-2-ene-1,2,3-tricarboxylate + H2O <-> (2S,3R)-3-hydroxybutane-1,2,3-tricarboxylate  (cytosol)
   Genes: W9K_RS10945

6. methylisocitrate lyase (MCITL2), EC 4.1.3.30
   (2S,3R)-3-hydroxybutane-1,2,3-tricarboxylate <-> Pyruvate + Succinate  (cytosol)
   Genes: W9K_RS21440

7. Phosphate acetyltransferase (PTA2), EC 2.3.1.8
   phosphate + Propanoyl-CoA -> CoA + Propanoyl phosphate  (cytosol)
   Genes: W9K_RS19480

8. Propionate kinase (PPAKr), EC 2.7.2.1
   ADP + Propanoyl phosphate <-> ATP + Propionate  (cytosol)
   Genes: W9K_RS19475

Genes: W9K_RS19890, W9K_RS14830, W9K_RS20855, W9K_RS12410, W9K_RS04980, W9K_RS21430, W9K_RS21440, W9K_RS21435, W9K_RS10945, W9K_RS19475, W9K_RS19480